Transport, Outer Membrane Porin in an organism or community that the file does not name
Subsystem of SRR9222242.asm1 (Gibbons-Lab/2021_microbiome_course_data), a genome-scale metabolic model of an organism or community that the file does not name. It holds 61 reactions and 1 gene.
The model file names no subsystems; reactions are grouped by the subsystem or pathway that their identifiers have in BiGG, VMH, KEGG or MetaCyc, so a group may be only a fragment of its pathway.

1. 23cAMP transport via diffusion (extracellular to periplasm) (23CAMPtex)
   2',3'-Cyclic AMP [extracellular space] ⇌ 2',3'-Cyclic AMP [periplasm]
   MetaNetX MNXR94718

2. 23cCMP transport via diffusion (extracellular to periplasm) (23CCMPtex)
   2',3'-Cyclic CMP [extracellular space] ⇌ 2',3'-Cyclic CMP [periplasm]
   MetaNetX MNXR94720

3. 23cGMP transport via diffusion (extracellular to periplasm) (23CGMPtex)
   2',3'-Cyclic GMP [extracellular space] ⇌ 2',3'-Cyclic GMP [periplasm]
   MetaNetX MNXR94721

4. 23cUMP transport via diffusion (extracellular to periplasm) (23CUMPtex)
   2',3'-Cyclic UMP [extracellular space] ⇌ 2',3'-Cyclic UMP [periplasm]
   MetaNetX MNXR94726

5. Meso-2,6-Diaminoheptanedioate transport via diffusion (extracellular to periplasm) (26DAHtex)
   Meso-2,6-Diaminoheptanedioate [extracellular space] ⇌ Meso-2,6-Diaminoheptanedioate [periplasm]
   MetaNetX MNXR94741

6. 4-aminobutyrate transport via diffusion (extracellular to periplasm) (ABUTtex)
   4-Aminobutanoate [extracellular space] ⇌ 4-Aminobutanoate [periplasm]
   Rhea 35035, 35036; MetaNetX MNXR94993

7. N-acetyl-D-mannosamine transport via diffusion (extracellular to periplasm) (ACMANAtex)
   N-Acetyl-D-mannosamine [extracellular space] ⇌ N-Acetyl-D-mannosamine [periplasm]
   MetaNetX MNXR95277

8. Adenine transport via diffusion (extracellular to periplasm) (ADEtex)
   Adenine [extracellular space] ⇌ Adenine [periplasm]
   MetaNetX MNXR95445

9. L-alanine transport via diffusion (extracellular to periplasm) (ALAtex)
   L-Alanine [extracellular space] ⇌ L-Alanine [periplasm]
   MetaNetX MNXR95706

10. GlcNAc-anhMurNAc transport via diffusion (extracellular to periplasm) (ANHGMtex)
   N-Acetyl-D-glucosamine(anhydrous)N-Acetylmuramic acid [extracellular space] ⇌ N-Acetyl-D-glucosamine(anhydrous)N-Acetylmuramic acid [periplasm]
   MetaNetX MNXR95839

11. Arbutin transport via diffusion (extracellular to periplasm) (ARBTtex)
   Arbutin [extracellular space] → Arbutin [periplasm]
   Rhea 35023, 35024; MetaNetX MNXR95933

12. L-arabinose transport via diffusion (extracellular to periplasm) (ARBtex)
   L-Arabinose [extracellular space] ⇌ L-Arabinose [periplasm]
   MetaNetX MNXR95913

13. L-arginine transport via diffusion (extracellular to periplasm) (ARGtex)
   L-Arginine [extracellular space] ⇌ L-Arginine [periplasm]
   Rhea 32143, 32144; MetaNetX MNXR95951

14. Beta-alanine transport via diffusion (extracellular to periplasm) (BALAtex)
   Beta-Alanine [extracellular space] ⇌ Beta-Alanine [periplasm]
   MetaNetX MNXR95682

15. Calcium (Ca+2) transport via diffusion (extracellular to periplasm) (CA2tex), EC 3.6.3.8
   Calcium [extracellular space] ⇌ Calcium [periplasm]
   Rhea 29671, 29672; MetaNetX MNXR96436

16. Cadmium (Cd+2) transport via diffusion (extracellular to periplasm) (CD2tex)
   Cadmium [extracellular space] ⇌ Cadmium [periplasm]
   Rhea 28707, 28708; MetaNetX MNXR96499

17. Choline transport via diffusion (extracellular to periplasm) (CHLtex)
   Choline [extracellular space] ⇌ Choline [periplasm]
   Rhea 32751, 32752; MetaNetX MNXR96693

18. Chitobiose transport via diffusion (extracellular to periplasm) (CHTBStex)
   N,N'-diacetylchitobiose [extracellular space] ⇌ N,N'-diacetylchitobiose [periplasm]
   MetaNetX MNXR138171

19. CO2 transport via diffusion (extracellular to periplasm) (CO2tex)
   CO2 [extracellular space] ⇌ CO2 [periplasm]
   Genes: none (spontaneous)
   MetaNetX MNXR96810

20. Cytidine transport via diffusion (extracellular to periplasm) (CYTDtex)
   Cytidine [extracellular space] ⇌ Cytidine [periplasm]
   MetaNetX MNXR97043

21. D-serine transport via diffusion (extracellular to periplasm) (DSERtex)
   D-Serine [extracellular space] ⇌ D-Serine [periplasm]
   Rhea 29455, 29456; MetaNetX MNXR97799

22. Iron (II) transport via diffusion (extracellular to periplasm) (FE2tex)
   Fe2+ [extracellular space] ⇌ Fe2+ [periplasm]
   Rhea 28486, 28487; MetaNetX MNXR99505

23. Formamide transport via diffusion extracellular to periplasm (FOAMtex)
   Formamide [extracellular space] ⇌ Formamide [periplasm]
   MetaNetX MNXR99611

24. Fumarate transport via diffusion (extracellular to periplasm) (FUMtex)
   Fumarate [extracellular space] ⇌ Fumarate [periplasm]
   MetaNetX MNXR99715

25. D-galactose transport via diffusion (extracellular to periplasm) (GALtex)
   D-Galactose [extracellular space] ⇌ D-Galactose [periplasm]
   Rhea 34915, 34916; MetaNetX MNXR100025

26. D-glucosamine transport via diffusion (extracellular to periplasm) (GAMtex)
   D-Glucosamine [extracellular space] ⇌ D-Glucosamine [periplasm]
   MetaNetX MNXR100035

27. L-glutamine transport via diffusion (extracellular to periplasm) (GLNtex)
   L-Glutamine [extracellular space] ⇌ L-Glutamine [periplasm]
   MetaNetX MNXR100259

28. Glycine betaine transport via diffusion (extracellular to periplasm) (GLYBtex)
   Glycine betaine [extracellular space] ⇌ Glycine betaine [periplasm]
   Rhea 28943, 28944; MetaNetX MNXR100317

29. Guanosine transport via diffusion (extracellular to periplasm) (GSNtex)
   Guanosine [extracellular space] ⇌ Guanosine [periplasm]
   MetaNetX MNXR100433

30. H2O transport via diffusion (extracellular to periplasm) (H2Otex)
   H2O [extracellular space] ⇌ H2O [periplasm]
   Genes: none (spontaneous)
   Rhea 29667, 29668; MetaNetX MNXR98641

31. L-histidine transport via diffusion (extracellular to periplasm) (HIStex)
   L-Histidine [extracellular space] ⇌ L-Histidine [periplasm]
   MetaNetX MNXR100649

32. L-isoleucine transport via diffusion (extracellular to periplasm) (ILEtex)
   L-Isoleucine [extracellular space] ⇌ L-Isoleucine [periplasm]
   MetaNetX MNXR100824

33. D-Malate transport via diffusion (extracellular to periplasm) (MALDtex)
   D-Malate [extracellular space] ⇌ D-Malate [periplasm]
   MetaNetX MNXR101341

34. Malate transport via diffusion (extracellular to periplasm) (MALtex)
   L-Malate [extracellular space] ⇌ L-Malate [periplasm]
   MetaNetX MNXR101367

35. D-mannose transport via diffusion (extracellular to periplasm) (MANtex)
   D-Mannose [extracellular space] ⇌ D-Mannose [periplasm]
   MetaNetX MNXR101402

36. Methanol transport via diffusion (extracellular to periplasm) (MEOHtex)
   Methanol [extracellular space] ⇌ Methanol [periplasm]
   Genes: none (spontaneous)
   Rhea 34871, 34872; MetaNetX MNXR101464

37. L-methionine transport via diffusion (extracellular to periplasm) (METtex)
   L-Methionine [extracellular space] ⇌ L-Methionine [periplasm]
   MetaNetX MNXR101493

38. Magnesium (Mg+2) transport via diffusion (extracellular to periplasm) (MG2tex)
   Magnesium [extracellular space] ⇌ Magnesium [periplasm]
   Rhea 29827, 29828; MetaNetX MNXR101507

39. S-methyl-L-methionine transport via diffusion (extracellular to periplasm) (MMETtex)
   S-Methyl-L-methionine [extracellular space] ⇌ S-Methyl-L-methionine [periplasm]
   MetaNetX MNXR101659

40. Manganese (Mn+2) transport via diffusion (extracellular to periplasm) (MNtex)
   Manganese [extracellular space] ⇌ Manganese [periplasm]
   Rhea 28699, 28700; MetaNetX MNXR101670

41. Ammonia transport via diffusion (extracellular to periplasm) (NH4tex)
   Ammonium [extracellular space] ⇌ Ammonium [periplasm]
   Genes: none (spontaneous)
   Rhea 28747, 28748; MetaNetX MNXR101950

42. Oxygen transport via diffusion (extracellular to periplasm) (O2tex)
   O2 [extracellular space] ⇌ O2 [periplasm]
   Genes: none (spontaneous)
   MetaNetX MNXR102090

43. Phenethylacetaldehyde transport via diffusion (extracellular to periplasm) (PACALDtex)
   Phenylacetaldehyde [extracellular space] ⇌ Phenylacetaldehyde [periplasm]
   MetaNetX MNXR102312

44. L-phenylalanine transport via diffusion (extracellular to periplasm) (PHEtex)
   L-Phenylalanine [extracellular space] ⇌ L-Phenylalanine [periplasm]
   Rhea 27950, 27951; MetaNetX MNXR102637

45. Putrescine transport via diffusion (extracellular to periplasm) (PTRCtex)
   Putrescine [extracellular space] ⇌ Putrescine [periplasm]
   MetaNetX MNXR103339

46. Raffinose transport transport via diffusion extracellular to periplasm (RAFFtex)
   Raffinose [extracellular space] ⇌ Raffinose [periplasm]
   MetaNetX MNXR103418

47. Ribose transport via diffusion (extracellular to periplasm) (RIBtex)
   D-Ribose [extracellular space] ⇌ D-Ribose [periplasm]
   MetaNetX MNXR104036

48. L-serine transport via diffusion (extracellular to periplasm) (SERtex)
   L-Serine [extracellular space] ⇌ L-Serine [periplasm]
   Rhea 35031, 35032; MetaNetX MNXR104354

49. Sulfite transport via diffusion (extracellular to periplasm) (SO3tex)
   Sulfite [extracellular space] ⇌ Sulfite [periplasm]
   MetaNetX MNXR104460

50. Sulfate transport via diffusion (extracellular to periplasm) (SO4tex)
   Sulfate [extracellular space] ⇌ Sulfate [periplasm]
   Genes: k141_104_34
   Rhea 34983, 34984; MetaNetX MNXR104469

51. Sucrose transport transport via diffusion (extracellular to periplasm) (SUCRtex)
   Sucrose [extracellular space] ⇌ Sucrose [periplasm]
   MetaNetX MNXR104641

52. D Tagatose transport via diffusion extracellular to periplasm (TAGtex)
   D-Tagatose [extracellular space] ⇌ D-Tagatose [periplasm]
   MetaNetX MNXR104707

53. Tetrathionate transport via diffusion extracellular to periplasm (TETtex)
   Tetrathionate [extracellular space] ⇌ Tetrathionate [periplasm]
   MetaNetX MNXR104796

54. L-threonine transport via diffusion (extracellular to periplasm) (THRtex)
   L-Threonine [extracellular space] ⇌ L-Threonine [periplasm]
   Rhea 35019, 35020; MetaNetX MNXR104852

55. Trehalose transport via diffusion (extracellular to periplasm) (TREtex)
   Trehalose [extracellular space] ⇌ Trehalose [periplasm]
   Rhea 17629, 17630; MetaNetX MNXR104933

56. L-tryptophan transport via diffusion (extracellular to periplasm) (TRPtex)
   L-Tryptophan [extracellular space] ⇌ L-Tryptophan [periplasm]
   MetaNetX MNXR104949

57. L-tyrosine transport via diffusion (extracellular to periplasm) (TYRtex)
   L-Tyrosine [extracellular space] ⇌ L-Tyrosine [periplasm]
   MetaNetX MNXR105002

58. UDP-N-acetyl-D-glucosamine transport via diffusion (extracellular to periplasm) (UACGAMtex)
   UDP-N-acetyl-D-glucosamine [extracellular space] ⇌ UDP-N-acetyl-D-glucosamine [periplasm]
   MetaNetX MNXR105021

59. Uric acid transport (URATEtex)
   Urate [extracellular space] ⇌ Urate [periplasm]

60. L-valine transport via diffusion (extracellular to periplasm) (VALtex)
   L-Valine [extracellular space] ⇌ L-Valine [periplasm]
   Rhea 29703, 29704; MetaNetX MNXR105190

61. Xanthine transport via diffusion (extracellular to periplasm) (XANtex)
   Xanthine [extracellular space] ⇌ Xanthine [periplasm]
   MetaNetX MNXR105226